SRR9205539.asm1 (Gibbons-Lab/2021_microbiome_course_data): Glutamate metabolism
Organism: an organism or community that the file does not name
8 reactions and 10 genes.
The model file names no subsystems; reactions are grouped by the subsystem or pathway that their identifiers have in BiGG, VMH, KEGG or MetaCyc, so a group may be only a fragment of its pathway.

- L-Glutamine + H2O → L-Glutamate + Ammonium in the cytosol. Glutaminase (EC 1.4.1.13, 1.4.7.1, 3.5.1.2, 3.5.1.38, 4.3.3.6, 6.3.4.2, 6.3.5.2, 6.3.5.4, 6.3.5.5), encoded by k141_20_8 or k141_22_179 or k141_22_180 or k141_35_47 or k141_72_14.
- L-Glutamate + H+ → 4-Aminobutanoate + CO2 in the cytosol. Glutamate Decarboxylase (EC 4.1.1.15), encoded by k141_35_9.
- L-Glutamate + H2O + NAD+ ⇌ 2-Oxoglutarate + H+ + NADH + Ammonium in the cytosol. Glutamate dehydrogenase  NAD (EC 1.4.1.2, 1.4.1.3, 1.4.1.4), encoded by k141_12_37.
- L-Glutamate + H2O + NADP+ ⇌ 2-Oxoglutarate + H+ + NADPH + Ammonium in the cytosol. Glutamate dehydrogenase (NADP) (EC 1.4.1.13, 1.4.1.3, 1.4.1.4), encoded by k141_12_37 or k141_20_8 or k141_22_11.
- 2-Oxoglutarate + L-Glutamine + H+ + NADH → 2 L-Glutamate + NAD+ in the cytosol. Glutamate synthase  NADH2 (EC 1.4.1.14), encoded by k141_20_8 or k141_22_66.
- 2-Oxoglutarate + L-Glutamine + H+ + NADPH → 2 L-Glutamate + NADP+ in the cytosol. Glutamate synthase (NADPH) (EC 1.4.1.13), encoded by k141_20_8 or k141_22_66.
- L-Glutamine + H2O → L-Glutamate + Ammonium in the periplasm. Glutaminase (EC 1.4.1.13, 1.4.7.1, 3.5.1.2, 3.5.1.38, 4.3.3.6, 6.3.4.2, 6.3.5.2, 6.3.5.4, 6.3.5.5), encoded by k141_43_75.
- N-Acetyl-D-glucosamine 1-phosphate + H+ + UTP ⇌ Diphosphate + UDP-N-acetyl-D-galactosamine in the cytosol. UDP N acetylglucosamine diphosphorylase (EC 2.7.7.23), no gene assigned.